B_fragilis_HM_710 (behzadk/ParaGEM): NAD Metabolism
Organism: an organism or community that the file does not name
6 reactions and 7 genes.
The model file names no subsystems; reactions are grouped by the subsystem or pathway that their identifiers have in BiGG, VMH, KEGG or MetaCyc, so a group may be only a fragment of its pathway.

1. Nicotinate-mononucleotide adenylyltransferase (NADS2), EC 6.3.5.1
   ATP + Deamino-NAD+ + L-Glutamine + H2O -> AMP + L-Glutamate + H+ + Nicotinamide adenine dinucleotide + Diphosphate  (cytosol)
   Genes: EIY90992_1

2. Nicotinamide ribonucleotide phosphohydrolase (NMNHYD), EC 3.1.3.5
   H2O + NMN -> Phosphate + N Ribosylnicotinamide C11H15N2O5  (cytosol)
   Genes: EIY92628_1 or EIY96539_1 or EIY99286_1 or EIY99287_1

3. Purine nucleoside phosphorylase (PNP), EC 2.4.2.1
   Phosphate + N Ribosylnicotinamide C11H15N2O5 <-> H+ + Nicotinamide + Alpha-D-Ribose 1-phosphate  (cytosol)
   Genes: EIY93978_1 or EIY99884_1

4. Nucleotide phosphatase (NP1), EC 2.4.2.1
   H+ + Nicotinate + Alpha-D-Ribose 1-phosphate -> Phosphate + Nicotinate D-ribonucleoside  (cytosol)
   Genes: EIY93978_1

5. Nicotinate D-ribonucleotide synthase (ATP) (NICRNS), EC 2.7.1.173
   ATP + Nicotinate D-ribonucleoside -> ADP + H+ + Nicotinate D-ribonucleotide  (cytosol)
   Genes: EIY96539_1 or EIY99286_1 or EIY99287_1

6. 5'-nucleotidase (NT5C), EC 3.1.3.5
   H2O + Nicotinate D-ribonucleotide -> Phosphate + Nicotinate D-ribonucleoside  (cytosol)
   Genes: EIY92628_1

Genes: EIY90992_1, EIY96539_1, EIY99286_1, EIY99287_1, EIY92628_1, EIY93978_1, EIY99884_1